One subsystem of EMBL GEMs Lactobacillus helveticus CAUH18, a genome-scale metabolic model of Lactobacillus helveticus CAUH18: 3 reactions and 1 gene.
The model file names no subsystems; reactions are grouped by the subsystem or pathway that their identifiers have in BiGG, VMH, KEGG or MetaCyc, so a group may be only a fragment of its pathway.

1. Isoleucine transaminase, EC 2.6.1.42
   2-Oxoglutarate + L-Isoleucine <-> (S)-3-Methyl-2-oxopentanoate + L-Glutamate  (cytosol)
   Genes: WP_023062019.1

2. Leucine transaminase, EC 2.6.1.67
   2-Oxoglutarate + L-Leucine <-> 4-Methyl-2-oxopentanoate + L-Glutamate  (cytosol)
   Genes: WP_023062019.1

3. Valine transaminase, EC 2.6.1.6
   2-Oxoglutarate + L-Valine <-> 3-Methyl-2-oxobutanoate + L-Glutamate  (cytosol)
   Genes: WP_023062019.1

Subsystem: Valine, leucine, and isoleucine metabolism